Styrene degradation in Enterococcus faecalis (strain 62)
Subsystem of Path2Models BMID000000142826, a genome-scale metabolic model of Enterococcus faecalis (strain 62). It holds 2 reactions and 2 genes.
The model assigns no subsystems; reactions are grouped by the KEGG pathway of their KEGG reaction, so a group may be only a fragment of its pathway. Arrows are two-way because the pipeline did not curate directions.

- H(+) + H2O + 2-phenylacetamide ⇌ H(+) + NH4(+) + phenylacetate in the intracellular. 2-phenylacetamide amidohydrolase (EC 3.5.1.4), encoded by EF62_0069 or EF62_1122. KEGG R02540.
- H2O + acrylamide ⇌ acrylate + NH4(+) in the intracellular. R05551 (EC 3.5.1.4, 3.5.1.49), encoded by EF62_0069 or EF62_1122. KEGG R05551.

Genes: EF62_0069, EF62_1122